Pyruvate metabolism in Limosilactobacillus reuteri
Subsystem of Lactobacillus reuteri strain P43 (Tjmoutinho/Lactobacillus), a genome-scale metabolic model of Limosilactobacillus reuteri. It holds 8 reactions and 15 genes.
The model file names no subsystems; reactions are grouped by the subsystem or pathway that their identifiers have in BiGG, VMH, KEGG or MetaCyc, so a group may be only a fragment of its pathway.

reaction | equation | compartment | EC | gene rule | PMID
(R)-Lactate:ferricytochrome-c 2-oxidoreductase | 2 Cytochrome c3+ + D-Lactate <-> Pyruvate + 2 H+ + 2 Cytochrome c2+ | cytosol | 1.1.2.4 | 1598_._179_._peg_._1309 or 1598_._179_._peg_._1864 or 1598_._179_._peg_._281 or 1598_._179_._peg_._720 | -
ATP:pyruvate,water phosphotransferase | H2O + ATP + Pyruvate -> Phosphate + AMP + Phosphoenolpyruvate + 3 H+ | cytosol | 2.7.9.2 | 1598_._179_._peg_._1369 | -
(R)-Lactate:NAD+ oxidoreductase | NAD + D-Lactate <-> NADH + Pyruvate + H+ | cytosol | 1.1.1.28 | (1598_._179_._peg_._1309 or 1598_._179_._peg_._1864 or 1598_._179_._peg_._281 or 1598_._179_._peg_._720) or (1598_._179_._peg_._1309 or 1598_._179_._peg_._1864 or 1598_._179_._peg_._281 or 1598_._179_._peg_._720) | -
(S)-Lactate:ferricytochrome-c 2-oxidoreductase | 2 Cytochrome c3+ + L-Lactate <-> Pyruvate + 2 H+ + 2 Cytochrome c2+ | cytosol | 1.1.2.3 | 1598_._179_._peg_._1200 or 1598_._179_._peg_._1410 or 1598_._179_._peg_._1451 or 1598_._179_._peg_._197 or 1598_._179_._peg_._595 or 1598_._179_._peg_._70 | -
oxaloacetate carboxy-lyase (pyruvate-forming) | Oxaloacetate + H+ -> CO2 + Pyruvate | cytosol | 1.1.1.38, 1.1.1.40, 4.1.1.112 | 1598_._179_._peg_._63 | -
(S)-malate:NAD+ oxidoreductase (decarboxylating) | NAD + L-Malate -> NADH + CO2 + Pyruvate | cytosol | 1.1.1.38, 1.1.1.39 | 1598_._179_._peg_._2015 | -
diphosphate:acetate phosphotransferase | PPi + Acetate <-> Phosphate + Acetylphosphate | cytosol | 2.7.2.12 | 1598_._179_._peg_._409 | -
(S)-lactate acetaldehyde-lyase (formate-forming) | L-Lactate <-> Formate + Acetaldehyde | cytosol | 4.1.2.36 | 1598_._179_._peg_._313 | -